Valine, leucine and isoleucine biosynthesis - Sphingopyxis sp. OPL5
KEGG pathway spog00290
Organism: Sphingopyxis sp. OPL5 (Prokaryotes > Bacteria > Alphaproteobacteria > Sphingopyxis)
The steps and any description are KEGG's general ones. This genome's genes are matched to them by orthology.
Only part of this genome's gene assignments is listed here.
Class: Metabolism > Amino acid metabolism

[Valine/isoleucine biosynthesis, pyruvate => valine / 2-oxobutanoate => isoleucine (module M00019, complete in this genome)]
Step 1: Pyruvate => (S)-2-Acetolactate. (S)-2-Acetolactate + CO2 <=> 2 Pyruvate (R00226, EC 2.2.1.6). Catalysed by acetolactate synthase I/III small subunit: ilvN (EEB18_003190).
Step 2: (S)-2-Acetolactate <=> 3-Hydroxy-3-methyl-2-oxobutanoic acid (R05071, EC 1.1.1.86). Catalysed by ketol-acid reductoisomerase: ilvC (EEB18_003195).
Step 3: 3-Hydroxy-3-methyl-2-oxobutanoic acid <=> (R)-2,3-Dihydroxy-3-methylbutanoate. (R)-2,3-Dihydroxy-3-methylbutanoate + NADP+ <=> 3-Hydroxy-3-methyl-2-oxobutanoic acid + NADPH + H+ (R04440, EC 1.1.1.86). Catalysed by ketol-acid reductoisomerase: ilvC.
  Alternative to steps 2-3: (S)-2-Acetolactate => (R)-2,3-Dihydroxy-3-methylbutanoate. (R)-2,3-Dihydroxy-3-methylbutanoate + NADP+ <=> (S)-2-Acetolactate + NADPH + H+ (R04439, EC 1.1.1.86). Catalysed by ketol-acid reductoisomerase: ilvC.
Step 4: (R)-2,3-Dihydroxy-3-methylbutanoate => 3-Methyl-2-oxobutanoic acid. (R)-2,3-Dihydroxy-3-methylbutanoate <=> 3-Methyl-2-oxobutanoic acid + H2O (R04441, EC 4.2.1.9). Catalysed by dihydroxy-acid dehydratase: ilvD (EEB18_020855).
Step 5: 3-Methyl-2-oxobutanoic acid => L-Valine. Reaction R01214.
Step 6: New starting compound: 2-Oxobutanoate => (S)-2-Aceto-2-hydroxybutanoate. Pyruvate + 2-Oxobutanoate <=> (S)-2-Aceto-2-hydroxybutanoate + CO2 (R08648, EC 2.2.1.6). Catalysed by acetolactate synthase I/III small subunit: ilvN.
Step 7: (S)-2-Aceto-2-hydroxybutanoate <=> (R)-3-Hydroxy-3-methyl-2-oxopentanoate (R05069, EC 1.1.1.86). Catalysed by ketol-acid reductoisomerase: ilvC.
Step 8: (R)-3-Hydroxy-3-methyl-2-oxopentanoate <=> (R)-2,3-Dihydroxy-3-methylpentanoate. (R)-2,3-Dihydroxy-3-methylpentanoate + NADP+ <=> (R)-3-Hydroxy-3-methyl-2-oxopentanoate + NADPH + H+ (R05068, EC 1.1.1.86). Catalysed by ketol-acid reductoisomerase: ilvC.
Step 9: (R)-2,3-Dihydroxy-3-methylpentanoate => (S)-3-Methyl-2-oxopentanoic acid. (R)-2,3-Dihydroxy-3-methylpentanoate <=> (S)-3-Methyl-2-oxopentanoic acid + H2O (R05070, EC 4.2.1.9). Catalysed by dihydroxy-acid dehydratase: ilvD.
Step 10: (S)-3-Methyl-2-oxopentanoic acid => L-Isoleucine. Reaction R02199.

[Leucine biosynthesis, 2-oxoisovalerate => 2-oxoisocaproate (module M00432, complete in this genome)]
Step 1: 3-Methyl-2-oxobutanoic acid + Acetyl-CoA => alpha-Isopropylmalate. alpha-Isopropylmalate + CoA <=> Acetyl-CoA + 3-Methyl-2-oxobutanoic acid + H2O (R01213, EC 2.3.3.13). Catalysed by 2-isopropylmalate synthase: leuA (EEB18_003260).
Step 2: alpha-Isopropylmalate <=> (2R,3S)-3-Isopropylmalate. alpha-Isopropylmalate <=> 2-Isopropylmaleate + H2O (R03968, EC 4.2.1.33). Catalysed by 3-isopropylmalate/(R)-2-methylmalate dehydratase large subunit: leuC (EEB18_014115), leuC (EEB18_019930); 3-isopropylmalate/(R)-2-methylmalate dehydratase small subunit: leuD (EEB18_014110), leuD (EEB18_019925). Then: (2R,3S)-3-Isopropylmalate <=> 2-Isopropylmaleate + H2O (R04001, EC 4.2.1.33). Catalysed by 3-isopropylmalate/(R)-2-methylmalate dehydratase large subunit: leuC; 3-isopropylmalate/(R)-2-methylmalate dehydratase small subunit: leuD.
Step 3: (2R,3S)-3-Isopropylmalate => 4-Methyl-2-oxopentanoate. (2R,3S)-3-Isopropylmalate + NAD+ <=> (2S)-2-Isopropyl-3-oxosuccinate + NADH + H+ (R04426, EC 1.1.1.85). Catalysed by 3-isopropylmalate dehydrogenase: leuB (EEB18_019255). Then: 4-Methyl-2-oxopentanoate + CO2 <=> (2S)-2-Isopropyl-3-oxosuccinate (R01652). Non-enzymatic.

[Isoleucine biosynthesis, pyruvate => 2-oxobutanoate (module M00535, partly present)]
Step 1: Pyruvate => (R)-2-Methylmalate. Reaction R07399.
Step 2: (R)-2-Methylmalate => 2-Methylmaleate. (R)-2-Methylmalate <=> 2-Methylmaleate + H2O (R03896, EC 4.2.1.35). Catalysed by 3-isopropylmalate/(R)-2-methylmalate dehydratase large subunit: leuC; 3-isopropylmalate/(R)-2-methylmalate dehydratase small subunit: leuD.
Step 3: 2-Methylmaleate => D-erythro-3-Methylmalate. 2-Methylmaleate + H2O <=> D-erythro-3-Methylmalate (R03898, EC 4.2.1.35). Catalysed by 3-isopropylmalate/(R)-2-methylmalate dehydratase large subunit: leuC; 3-isopropylmalate/(R)-2-methylmalate dehydratase small subunit: leuD.
Step 4: D-erythro-3-Methylmalate => 2-Oxobutanoate. 2-Oxobutanoate + CO2 + NADH + H+ <=> D-erythro-3-Methylmalate + NAD+ (R00994, EC 1.1.1.85). Catalysed by 3-isopropylmalate dehydrogenase: leuB.

[Further reactions]
  L-Threonine => 2-Oxobutanoate. L-Threonine <=> 2-Oxobutanoate + Ammonia (R00996, EC 4.3.1.19). Catalysed by threonine dehydratase: EEB18_015255, EEB18_020750.
  3-Methyl-2-oxobutanoic acid => L-Valine. L-Valine + H2O + NAD+ <=> 3-Methyl-2-oxobutanoic acid + Ammonia + NADH + H+ (R01434, EC 1.4.1.9). Catalysed by leucine dehydrogenase: EEB18_012670.
  (S)-3-Methyl-2-oxopentanoic acid => L-Isoleucine. L-Isoleucine + NAD+ + H2O <=> (S)-3-Methyl-2-oxopentanoic acid + Ammonia + NADH + H+ (R02196, EC 1.4.1.9). Catalysed by leucine dehydrogenase: EEB18_012670.
  L-Leucine <=> 4-Methyl-2-oxopentanoate. L-Leucine + H2O + NAD+ <=> 4-Methyl-2-oxopentanoate + Ammonia + NADH + H+ (R01088, EC 1.4.1.9). Catalysed by leucine dehydrogenase: EEB18_012670.

[Modules complete in this genome]
  Valine/isoleucine biosynthesis, pyruvate => valine / 2-oxobutanoate => isoleucine (M00019)
  Isoleucine biosynthesis, threonine => 2-oxobutanoate => isoleucine (M00570)
  Leucine biosynthesis, 2-oxoisovalerate => 2-oxoisocaproate (M00432)
